AGORA2 Enterobacter aerogenes FGI35: Selenoamino acid metabolism
Organism: Enterobacter aerogenes FGI35
5 reactions and 11 genes.

1. Cystathionine Gamma-Lyase (HMR_7137), EC 4.4.1.1
   Water + selenomethionine ⇌ 2-Oxobutanoate + Methaneselenol + Ammonium  (cytosol)
   Genes: 685445.4.2673.peg

2. Se-Adenosylselenohomocysteine Hydrolase (SEAHCYSHYD), EC 3.3.1.1
   Water + Se-Adenosylselenohomocysteine → Adenosine + Selenohomocysteine  (cytosol)
   Genes: WP_015704538.1 or entB or ENTAE_RS0120250 or ENTAE_RS0111235

3. Selanocystathionine Beta-Synthase (SELCYSTS), EC 4.2.1.22
   Selenohomocysteine + L-serine → Water + Selenocystathionine  (cytosol)
   Genes: ENTAE_RS0113625 or WP_015705358.1

4. Selenophosphate Synthase (SELNPS), EC 2.7.9.3
   ATP + Water + Selenide → AMP + hydrogenphosphate + Selenophosphate  (cytosol)
   Genes: ENTAE_RS0110740 or (glpE or WP_020078549.1)

5. selenocysteine synthase (SELCYSS), EC 2.9.1.1
   Selenophosphate + L-Seryl-tRNA(Sec) → proton + hydrogenphosphate + L-Selenocysteinyl-tRNA(Sec)  (cytosol)
   Genes: WP_020078658.1